One subsystem of 1946528.0 (lanl/friendlyNets), a genome-scale metabolic model of Fibrobacter sp. UBA1765: 15 reactions and 14 genes.
The model file names no subsystems; reactions are grouped by the subsystem or pathway that their identifiers have in BiGG, VMH, KEGG or MetaCyc, so a group may be only a fragment of its pathway.

1. ATP:L-aspartate 4-phosphotransferase, EC 2.7.2.4
   ATP + L-Aspartate <=> 4-Phospho-L-aspartate + ADP  (cytosol)
   Genes: MCR5028355.1

2. L-Aspartate-4-semialdehyde:NADP+ oxidoreductase (phosphorylating), EC 1.2.1.11
   NADPH + H+ + 4-Phospho-L-aspartate => NADP + Phosphate + L-Aspartate4-semialdehyde  (cytosol)
   Genes: MCR5029764.1

3. L-Homoserine:NAD+ oxidoreductase, EC 1.1.1.3
   L-Homoserine + NAD <=> NADH + H+ + L-Aspartate4-semialdehyde  (cytosol)
   Genes: MCR5028291.1

4. L-Homoserine:NADP+ oxidoreductase, EC 1.1.1.3
   NADP + L-Homoserine <=> NADPH + H+ + L-Aspartate4-semialdehyde  (cytosol)
   Genes: MCR5028291.1

5. ATP:L-homoserine O-phosphotransferase, EC 2.7.1.39
   ATP + L-Homoserine => O-Phospho-L-homoserine + ADP + H+  (cytosol)
   Genes: MCR5029531.1

6. O-phospho-L-homoserine phosphate-lyase (adding water;L-threonine-forming), EC 4.2.3.1, 4.2.99.2
   H2O + O-Phospho-L-homoserine => Phosphate + L-Threonine  (cytosol)
   Genes: MCR5028399.1

7. L-threonine ammonia-lyase (2-oxobutanoate-forming), EC 4.3.1.19
   L-Threonine => 2-Oxobutyrate + NH3  (cytosol)
   Genes: MCR5027822.1

8. O-phospho-L-serine phosphohydrolase, EC 3.1.3.3
   phosphoserine + H2O => Phosphate + L-Serine  (cytosol)
   Genes: MCR5029531.1

9. L-serine ammonia-lyase, EC 4.2.1.13, 4.3.1.17, 4.3.1.19
   L-Serine => NH3 + Pyruvate  (cytosol)
   Genes: MCR5027822.1

10. L-serine hydro-lyase [adding 1-C-(indol-3-yl)glycerol 3-phosphate; L-tryptophan and glyceraldehyde-3-phosphate-forming], EC 4.2.1.20
   L-Serine + Indoleglycerol phosphate => H2O + L-Tryptophan + Glyceraldehyde3-phosphate  (cytosol)
   Genes: MCR5028393.1 and MCR5028394.1

11. L-serine hydro-lyase (adding homocysteine; L-cystathionine-forming), EC 4.2.1.22
   L-Serine + Homocysteine <=> (2R)-2-azaniumyl-4-{[(2R)-2-azaniumyl-2-carboxylatoethyl]sulfanyl}butanoate + H2O  (cytosol)
   Genes: MCR5027750.1

12. 3-Phospho-D-glycerate:NAD+ 2-oxidoreductase, EC 1.1.1.95
   NAD + 3-Phosphoglycerate <=> 3-Phosphonooxypyruvate + NADH + H+  (cytosol)
   Genes: MCR5027926.1

13. 3-Phosphoserine:2-oxoglutarate aminotransferase, EC 2.6.1.52
   2-Oxoglutarate + phosphoserine <=> L-Glutamate + 3-Phosphonooxypyruvate  (cytosol)
   Genes: MCR5028179.1

14. L-cystathionine cysteine-lyase (deaminating; 2-oxobutanoate-forming), EC 4.4.1.1
   H2O + Cystathionine => NH3 + L-Cysteine + 2-Oxobutyrate  (cytosol)
   Genes: MCR5027749.1

15. choline dehydrogenase, EC 1.1.1.1
   NAD + Choline <=> Betaine aldehyde + NADH + H+  (cytosol)
   Genes: MCR5028351.1 or MCR5027862.1

Subsystem: Glycine, serine and threonine metabolism